Mergem of Model Exported from COBRA Toolbox translated to bigg (mergem v1.1.0) (felipeg210303/GEMcompare): Cofactor and Prosthetic Group Biosynthesis
Organism: an organism or community that the file does not name
22 reactions.
The model file names no subsystems; reactions are grouped by the subsystem or pathway that their identifiers have in BiGG, VMH, KEGG or MetaCyc, so a group may be only a fragment of its pathway.

1. Nicotinamide ribonucleotide phosphohydrolase (NMNR), EC 3.1.3.-, 3.1.3.5
   H2O + NMN ⇌ Phosphate + N Ribosylnicotinamide  (cytoplasm)

2. Protoporphyrinogen IX oxidase, aerobic (EC 1.3.3.4) (PPPGO)
   3 O2 + 2 Protoporphyrinogen IX → 6 H2O + 2 Protoporphyrin  (cytoplasm)

3. Riboflavin synthase (R_RBFSb), EC 2.5.1.9
   2 6,7-Dimethyl-8-(1-D-ribityl)lumazine → 4-(1-D-Ribitylamino)-5-aminouracil + Riboflavin  (cytoplasm)

4. 7-aminomethyl-7-carbaguanine:NADP+oxidoreductase (CDGR), EC 1.7.1.13
   2 H+ + 2 NADPH + 7-cyano-7-carbaguanine → 7-Aminomethyl-7-carbaguanine + 2 NADP+  (cytoplasm)

5. Aspartate 1-decarboxylase (R_ASP1DC), EC 4.1.1.11, 4.1.1.15
   L-Aspartate + H+ → Beta-Alanine + CO2  (cytoplasm)

6. Aminoglycoside 6-adenylyltransferase (EC 2.7.7.-) (R_SERASr)
   ATP + H+ + L-Serine → Diphosphate + (L-Seryl)adenylate  (cytoplasm)

7. 3,4-Dihydroxy-2-butanone-4-phosphate synthase (R_DB4PS), EC 4.1.99.12
   D-Ribulose 5-phosphate → 3,4-dihydroxy-2-butanone 4-phosphate + Formate + H+  (cytoplasm)

8. Glutamyl-tRNA reductase (GLUTRR_h), EC 1.2.1.70
   L-Glutamyl-tRNA(Glu) + H+ + NADPH → L-Glutamate 1-semialdehyde + NADP+ + TRNA (Glu)  (cytoplasm)

9. Bis-molybdenum cofactor synthase (R_BMOCOS)
   Molybdenum cofactor + Adenylated molybdopterin → AMP + Bis-molybdenum cofactor + Copper  (cytoplasm)

10. Pantothenate kinase (R_PNTK), EC 2.7.1.33
   ATP + (R)-Pantothenate → D-4-Phosphopantothenate + ADP + H+  (cytoplasm)

11. 1-Deoxy-D-xylulose kinase (R_DXYLK), EC 2.7.1
   ATP + 1-deoxy-D-xylulose → ADP + 1-deoxy-D-xylulose 5-phosphate + H+  (cytoplasm)

12. L-aspartate oxidase (R_ASPO4_1)
   L-Aspartate + Menaquinone 8 → H+ + Iminoaspartate + Menaquinol 8  (cytoplasm)

13. Quinolinate synthase (R_QULNS_1), EC 2.5.1.72
   Dihydroxyacetone phosphate + Iminoaspartate → 2 H2O + Phosphate + Quinolinate  (cytoplasm)

14. Biotin synthase (EC 2.8.1.6) (R_BTS4)
   S-Adenosyl-L-methionine + Dethiobiotin + Sulfur → Biotin + 5-Deoxyadenosine + H+ + L-Methionine  (cytoplasm)

15. 4-amino-4-deoxychorismate synthase (ADCS_c), EC 2.6.1.85
   Chorismate + L-Glutamine → 4-amino-4-deoxychorismate + L-Glutamate  (cytoplasm)

16. O-Phospho-4-hydroxy-L-threonine:2-oxoglutarate aminotransferase (R_OHPBAT), EC 2.6.1.52
   L-Glutamate + 2-Oxo-3-hydroxy-4-phosphobutanoate ⇌ 2-Oxoglutarate + O-Phospho-4-hydroxy-L-threonine  (cytoplasm)

17. 2-oxoglutarate decarboxylase (R_OXGDC2), EC 4.1.1.71
   2-Oxoglutarate + H+ + Thiamine diphosphate → CO2 + Succinate semialdehyde-thiamin diphosphate anion  (cytoplasm)

18. Dihydrofolate synthase (R_DHFS_1), EC 6.3.2.12, 6.3.2.17
   ATP + Dihydropteroate + L-Glutamate → ADP + 7,8-Dihydrofolate + H+ + Phosphate  (cytoplasm)

19. 6-carboxy-5,6,7,8-tetrahydropterinammonia-lyase (R_CDGS), EC 4.3.99.3
   6-Carboxy-5,6,7,8-tetrahydropterin | 6-Carboxytetrahydropterin → 7-deaza-7-carboxyguanine + Ammonium  (cytoplasm)

20. Isochorismate synthase (R_ICHORS), EC 5.4.4.2
   Chorismate ⇌ Isochorismate  (cytoplasm)

21. SUF [2Fe-2S] regeneration (R_S2FE2SR)
   [2Fe-1S] desulfurated iron-sulfur cluster + ATP + H2O + SufBCD scaffold complex + SufSE with bound sulfur → ADP + 5 H+ + Phosphate + SufBCD with bound [2Fe-2S] cluster + SufSE sulfur acceptor complex  (cytoplasm)

22. SUF Cysteine desulfuration (R_SCYSDS)
   L-Cysteine + SufSE sulfur acceptor complex → L-Alanine + SufSE with bound sulfur  (cytoplasm)